Path2Models BMID000000140436: Valine, leucine and isoleucine degradation
Organism: Brachyspira murdochii (strain ATCC 51284 / DSM 12563 / 56-150)
9 reactions and 12 genes.
The model assigns no subsystems; reactions are grouped by the KEGG pathway of their KEGG reaction, so a group may be only a fragment of its pathway. Arrows are two-way because the pipeline did not curate directions.

- CoA + acetoacetyl-CoA(4-) <=> 2 acetyl-CoA(4-) in the intracellular. Acetyl-CoA:acetyl-CoA C-acetyltransferase (EC 2.3.1.16, 2.3.1.9), encoded by Bmur_0225 or Bmur_1875. KEGG R00238.
- AH2 + methacrylyl-CoA <=> isobutyryl-CoA + an oxidized electron acceptor in the intracellular. 2-methylpropanoyl-CoA:(acceptor) 2,3-oxidoreductase (EC 1.3.8.1, 1.3.8.7, 1.3.99.-, 1.3.99.12), encoded by Bmur_1546. KEGG R02661.
- AH2 + 2-methylbut-2-enoyl-CoA <=> 2-methylbutanoyl-CoA + an oxidized electron acceptor in the intracellular. (S)-2-methylbutanoyl-CoA:acceptor 2,3-oxidoreductase (EC 1.3.8.1, 1.3.8.7, 1.3.99.12, 1.3.99.2, 1.3.99.3), encoded by Bmur_1546. KEGG R03172.
- H(+) + CO(2) + reduced ferredoxin + isobutyryl-CoA <=> CoA + oxidized ferredoxin + 3-methyl-2-oxobutanoate in the intracellular. 3-methyl-2-oxobutanoate:ferredoxin oxidoreductase (decarboxylating;CoA-2-methylpropanoylating) (EC 1.2.7.7), encoded by MetaCyc_GHIV_1633_MONOMER or MetaCyc_GHIV_1798_MONOMER. KEGG R07160.
- 3-methyl-2-oxobutanoate + L-glutamate <=> L-valine zwitterion + 2-oxoglutarate in the intracellular. L-Valine:2-oxoglutarate aminotransferase (EC 2.6.1.42, 2.6.1.6), no gene assigned. KEGG R01214.
- 4-methyl-2-oxopentanoate + L-glutamate <=> L-leucine zwitterion + 2-oxoglutarate in the intracellular. L-Leucine:2-oxoglutarate aminotransferase (EC 2.6.1.42, 2.6.1.6, 2.6.1.67), no gene assigned. KEGG R01090.
- 2-oxoglutarate + L-isoleucine zwitterion <=> (S)-3-methyl-2-oxovalerate + L-glutamate in the intracellular. L-Isoleucine:2-oxoglutarate aminotransferase (EC 2.6.1.42, 2.6.1.67), no gene assigned. KEGG R02199.
- H2O + NAD(+) + (S)-methylmalonate semialdehyde <=> 2 H(+) + NADH(2-) + methylmalonate(2-) in the intracellular. (S)-Methylmalonate semialdehyde:NAD+ oxidoreductase (EC 1.2.1.3), encoded by Bmur_2688. KEGG R03869.
- H(+) + NADH(2-) + Enzyme N6-(lipoyl)lysine <=> dihydrolipoylprotein + NAD(+) in the intracellular. enzyme N6-(dihydrolipoyl)lysine:NAD+ oxidoreductase (EC 1.8.1.4), encoded by Bmur_1604 or Bmur_1605 or Bmur_1606 or Bmur_1607 or Bmur_1768 or Bmur_1769. KEGG R07618.

Genes: Bmur_0225, Bmur_1875, Bmur_2688, Bmur_1546, Bmur_1604, Bmur_1605, Bmur_1606, Bmur_1607, Bmur_1768, Bmur_1769, MetaCyc_GHIV_1633_MONOMER, MetaCyc_GHIV_1798_MONOMER